One subsystem of Pseudomonas_E_sp_S3_bc03_testmultiplegenomes (TheMEMOLab/SalmonMicrobialGenomeAtlas_SMGA), a genome-scale metabolic model of an organism or community that the file does not name: 38 reactions and 70 genes.
The model file names no subsystems; reactions are grouped by the subsystem or pathway that their identifiers have in BiGG, VMH, KEGG or MetaCyc, so a group may be only a fragment of its pathway.

1. urea 1 carboxylate amidohydrolase, EC 3.5.1.54
   H2O + 3 H+ + Allophanate -> 2 CO2 + 2 Ammonium  (cytosol)
   Genes: Pseudomonas_E_sp._S3_bc03__testmultiplegenomes.RAST.CDS.1252 and Pseudomonas_E_sp._S3_bc03__testmultiplegenomes.RAST.CDS.1251

2. L Arginine iminohydrolase, EC 3.5.3.6
   H2O + L-Arginine -> Ammonium + L-Citrulline  (cytosol)
   Genes: Pseudomonas_E_sp._S3_bc03__testmultiplegenomes.RAST.CDS.4219

3. N acetyl L citrulline amidohydrolase, EC 3.5.1.16
   H2O + Naccitr_L <-> Acetate + L-Citrulline  (cytosol)
   Genes: Pseudomonas_E_sp._S3_bc03__testmultiplegenomes.RAST.CDS.3091

4. N2 Acetyl L ornithine amidohydrolase, EC 3.5.1.14, 3.5.1.16
   H2O + N2-Acetyl-L-ornithine <-> Acetate + Ornithine  (cytosol)
   Genes: Pseudomonas_E_sp._S3_bc03__testmultiplegenomes.RAST.CDS.3091

5. L ornithine carboxy lyase putrescine forming, EC 4.1.1.17
   H+ + Ornithine -> CO2 + Putrescine  (cytosol)
   Genes: Pseudomonas_E_sp._S3_bc03__testmultiplegenomes.RAST.CDS.1870

6. L ornithine ammonia lyase cyclizing L proline forming, EC 4.3.1.12
   Ornithine -> Ammonium + L-Proline  (cytosol)
   Genes: Pseudomonas_E_sp._S3_bc03__testmultiplegenomes.RAST.CDS.1697

7. L Proline NAD plus 5 oxidoreductase, EC 1.5.1.2
   NAD+ + L-Proline <-> 2 H+ + NADH + 1-Pyrroline-5-carboxylate  (cytosol)
   Genes: Pseudomonas_E_sp._S3_bc03__testmultiplegenomes.RAST.CDS.3329

8. L Proline NADP plus 5 oxidoreductase, EC 1.5.1.2
   NADP+ + L-Proline <-> 2 H+ + NADPH + 1-Pyrroline-5-carboxylate  (cytosol)
   Genes: Pseudomonas_E_sp._S3_bc03__testmultiplegenomes.RAST.CDS.3329

9. Proline dehydrogenase, EC 1.5.99.8
   FAD + L-Proline <-> FADH2 + 1-Pyrroline-5-carboxylate  (cytosol)
   Genes: Pseudomonas_E_sp._S3_bc03__testmultiplegenomes.RAST.CDS.2242

10. Carbamoyl phosphate L ornithine carbamoyltransferase, EC 2.1.3.3
   Carbamoyl phosphate + Ornithine -> H+ + Phosphate + L-Citrulline  (cytosol)
   Genes: Pseudomonas_E_sp._S3_bc03__testmultiplegenomes.RAST.CDS.4218 or Pseudomonas_E_sp._S3_bc03__testmultiplegenomes.RAST.CDS.4069

11. N2 Acetyl L ornithine L glutamate N acetyltransferase, EC 2.3.1.35
   L-Glutamate + N2-Acetyl-L-ornithine <-> N-Acetyl-L-glutamate + Ornithine  (cytosol)
   Genes: Pseudomonas_E_sp._S3_bc03__testmultiplegenomes.RAST.CDS.4177

12. ATP N acetyl L glutamate 5 phosphotransferase, EC 2.7.2.8
   ATP + N-Acetyl-L-glutamate <-> ADP + N-Acetyl-L-glutamyl 5-phosphate  (cytosol)
   Genes: Pseudomonas_E_sp._S3_bc03__testmultiplegenomes.RAST.CDS.2963

13. N acetyl L glutamate 5 semialdehyde NADP plus 5 oxidoreductase phosphrylating, EC 1.2.1.38
   H+ + NADPH + N-Acetyl-L-glutamyl 5-phosphate -> Phosphate + NADP+ + N-Acetyl-L-glutamate 5-semialdehyde  (cytosol)
   Genes: Pseudomonas_E_sp._S3_bc03__testmultiplegenomes.RAST.CDS.3425

14. N2 Acetyl L ornithine 2 oxoglutarate aminotransferase, EC 2.6.1.11
   2-Oxoglutarate + N2-Acetyl-L-ornithine <-> L-Glutamate + N-Acetyl-L-glutamate 5-semialdehyde  (cytosol)
   Genes: Pseudomonas_E_sp._S3_bc03__testmultiplegenomes.RAST.CDS.3361 or Pseudomonas_E_sp._S3_bc03__testmultiplegenomes.RAST.CDS.3923

15. ATP L glutamate 5 phosphotransferase, EC 2.7.2.11
   ATP + L-Glutamate -> ADP + L-Glutamate 5-phosphate  (cytosol)
   Genes: Pseudomonas_E_sp._S3_bc03__testmultiplegenomes.RAST.CDS.3678

16. L glutamate 5 semialdehyde NADP plus 5 oxidoreductase phosphorylating, EC 1.2.1.41
   H+ + NADPH + L-Glutamate 5-phosphate -> Phosphate + NADP+ + L-Glutamate 5-semialdehyde  (cytosol)
   Genes: Pseudomonas_E_sp._S3_bc03__testmultiplegenomes.RAST.CDS.3551 or Pseudomonas_E_sp._S3_bc03__testmultiplegenomes.RAST.CDS.369

17. L Glutamate 5 semialdehyde NAD plus oxidoreductase, EC 1.2.1.88, 1.5.1.12
   H2O + NAD+ + L-Glutamate 5-semialdehyde -> 2 H+ + NADH + L-Glutamate  (cytosol)
   Genes: Pseudomonas_E_sp._S3_bc03__testmultiplegenomes.RAST.CDS.2242

18. acetyl CoA L glutamate N acetyltransferase, EC 2.3.1.1
   L-Glutamate + Acetyl-CoA -> H+ + CoA + N-Acetyl-L-glutamate  (cytosol)
   Genes: (Pseudomonas_E_sp._S3_bc03__testmultiplegenomes.RAST.CDS.3093 or Pseudomonas_E_sp._S3_bc03__testmultiplegenomes.RAST.CDS.4177) or (Pseudomonas_E_sp._S3_bc03__testmultiplegenomes.RAST.CDS.4050 or Pseudomonas_E_sp._S3_bc03__testmultiplegenomes.RAST.CDS.363 or Pseudomonas_E_sp._S3_bc03__testmultiplegenomes.RAST.CDS.5109 or Pseudomonas_E_sp._S3_bc03__testmultiplegenomes.RAST.CDS.5291 or Pseudomonas_E_sp._S3_bc03__testmultiplegenomes.RAST.CDS.5108 or Pseudomonas_E_sp._S3_bc03__testmultiplegenomes.RAST.CDS.6055 or Pseudomonas_E_sp._S3_bc03__testmultiplegenomes.RAST.CDS.3612 or Pseudomonas_E_sp._S3_bc03__testmultiplegenomes.RAST.CDS.5607 or Pseudomonas_E_sp._S3_bc03__testmultiplegenomes.RAST.CDS.4263 or Pseudomonas_E_sp._S3_bc03__testmultiplegenomes.RAST.CDS.3534 or Pseudomonas_E_sp._S3_bc03__testmultiplegenomes.RAST.CDS.3289 or Pseudomonas_E_sp._S3_bc03__testmultiplegenomes.RAST.CDS.4285 or Pseudomonas_E_sp._S3_bc03__testmultiplegenomes.RAST.CDS.5677 or Pseudomonas_E_sp._S3_bc03__testmultiplegenomes.RAST.CDS.5308 or Pseudomonas_E_sp._S3_bc03__testmultiplegenomes.RAST.CDS.4283 or Pseudomonas_E_sp._S3_bc03__testmultiplegenomes.RAST.CDS.4473)

19. N succinyl L glutamate amidohydrolase, EC 3.5.1.96
   H2O + N2-Succinyl-L-glutamate <-> L-Glutamate + Succinate  (cytosol)
   Genes: Pseudomonas_E_sp._S3_bc03__testmultiplegenomes.RAST.CDS.4338

20. N2 succinyl L ornithine 2 oxoglutarate 5 aminotransferase, EC 2.6.1.13, 2.6.1.81
   2-Oxoglutarate + N2-Succinyl-L-ornithine <-> L-Glutamate + N2-Succinyl-L-glutamate 5-semialdehyde  (cytosol)
   Genes: Pseudomonas_E_sp._S3_bc03__testmultiplegenomes.RAST.CDS.4331

21. 4 Glutamylaminobutanoate amidohydrolase, EC 3.5.1.94
   H2O + Gamma-glutamyl-gamma aminobutyric acid <-> L-Glutamate + 4-Aminobutanoate  (cytosol)
   Genes: Pseudomonas_E_sp._S3_bc03__testmultiplegenomes.RAST.CDS.405

22. 4 Guanidinobutanoate amidinohydrolase, EC 3.5.3.7
   H2O + 4gubut <-> Urea + 4-Aminobutanoate  (cytosol)
   Genes: Pseudomonas_E_sp._S3_bc03__testmultiplegenomes.RAST.CDS.1205

23. N succinyl L glutamate 5 semialdehyde NAD plus oxidoreductase, EC 1.2.1.-, 1.2.1.71
   H2O + NAD+ + N2-Succinyl-L-glutamate 5-semialdehyde -> 2 H+ + NADH + N2-Succinyl-L-glutamate  (cytosol)
   Genes: Pseudomonas_E_sp._S3_bc03__testmultiplegenomes.RAST.CDS.4335

24. R03314
   L-Glutamate 5-semialdehyde -> H2O + H+ + 1-Pyrroline-5-carboxylate  (cytosol)
   Genes: unknown gene

25. L arginine carboxy lyase agmatine forming, EC 4.1.1.19
   H+ + L-Arginine -> CO2 + Agmatine  (cytosol)
   Genes: Pseudomonas_E_sp._S3_bc03__testmultiplegenomes.RAST.CDS.2043

26. Agmatine amidinohydrolase, EC 3.5.3.11
   H2O + Agmatine -> Urea + Putrescine  (cytosol)
   Genes: Pseudomonas_E_sp._S3_bc03__testmultiplegenomes.RAST.CDS.5683

27. Agmatine iminohydrolase, EC 3.5.3.12
   H2O + Agmatine -> Ammonium + ncptrc  (cytosol)
   Genes: Pseudomonas_E_sp._S3_bc03__testmultiplegenomes.RAST.CDS.336 or Pseudomonas_E_sp._S3_bc03__testmultiplegenomes.RAST.CDS.2418

28. N Carbamoylputrescine amidohydrolase, EC 3.5.1.53
   H2O + 2 H+ + ncptrc -> CO2 + Ammonium + Putrescine  (cytosol)
   Genes: Pseudomonas_E_sp._S3_bc03__testmultiplegenomes.RAST.CDS.2419 or Pseudomonas_E_sp._S3_bc03__testmultiplegenomes.RAST.CDS.82

29. succinyl CoA L arginine N2 succinyltransferase, EC 2.3.1.109
   Succinyl-CoA + L-Arginine -> H+ + CoA + N2-Succinyl-L-arginine  (cytosol)
   Genes: (Pseudomonas_E_sp._S3_bc03__testmultiplegenomes.RAST.CDS.466 or Pseudomonas_E_sp._S3_bc03__testmultiplegenomes.RAST.CDS.4333) or (Pseudomonas_E_sp._S3_bc03__testmultiplegenomes.RAST.CDS.4334 or Pseudomonas_E_sp._S3_bc03__testmultiplegenomes.RAST.CDS.467)

30. N2 succinyl L arginine iminohydrolase decarboxylating, EC 2.6.1.69, 3.5.3.23
   2 H2O + 2 H+ + N2-Succinyl-L-arginine -> CO2 + 2 Ammonium + N2-Succinyl-L-ornithine  (cytosol)
   Genes: Pseudomonas_E_sp._S3_bc03__testmultiplegenomes.RAST.CDS.4336

31. 4 Aminobutyraldehyde NAD plus oxidoreductase, EC 1.2.1.3
   H2O + NADP+ + 4-Aminobutanal -> 2 H+ + NADPH + 4-Aminobutanoate  (cytosol)
   Genes: Pseudomonas_E_sp._S3_bc03__testmultiplegenomes.RAST.CDS.969 or Pseudomonas_E_sp._S3_bc03__testmultiplegenomes.RAST.CDS.237 or Pseudomonas_E_sp._S3_bc03__testmultiplegenomes.RAST.CDS.3599 or Pseudomonas_E_sp._S3_bc03__testmultiplegenomes.RAST.CDS.682 or Pseudomonas_E_sp._S3_bc03__testmultiplegenomes.RAST.CDS.3168 or Pseudomonas_E_sp._S3_bc03__testmultiplegenomes.RAST.CDS.3538 or Pseudomonas_E_sp._S3_bc03__testmultiplegenomes.RAST.CDS.2974

32. 1 Pyrroline 4 hydroxy 2 carboxylate aminohydrolase decyclizing, EC 3.5.4.22
   Ammonium + 2 5 Dioxopentanoate -> H2O + H+ + 1p4h2cbxl  (cytosol)
   Genes: Pseudomonas_E_sp._S3_bc03__testmultiplegenomes.RAST.CDS.5532

33. 4 aminobutanal NAD plus 1 oxidoreductase, EC 1.2.1.-, 1.2.1.19, 1.2.1.3
   H2O + NAD+ + 4-Aminobutanal -> 2 H+ + NADH + 4-Aminobutanoate  (cytosol)
   Genes: (Pseudomonas_E_sp._S3_bc03__testmultiplegenomes.RAST.CDS.969 or Pseudomonas_E_sp._S3_bc03__testmultiplegenomes.RAST.CDS.3599 or Pseudomonas_E_sp._S3_bc03__testmultiplegenomes.RAST.CDS.237 or Pseudomonas_E_sp._S3_bc03__testmultiplegenomes.RAST.CDS.682 or Pseudomonas_E_sp._S3_bc03__testmultiplegenomes.RAST.CDS.3168 or Pseudomonas_E_sp._S3_bc03__testmultiplegenomes.RAST.CDS.2974 or Pseudomonas_E_sp._S3_bc03__testmultiplegenomes.RAST.CDS.3538) or (Pseudomonas_E_sp._S3_bc03__testmultiplegenomes.RAST.CDS.1618 or Pseudomonas_E_sp._S3_bc03__testmultiplegenomes.RAST.CDS.1613)

34. Creatinine iminohydrolase, EC 3.5.4.1, 3.5.4.21
   H2O + H+ + Creatinine <-> Ammonium + methhydntn  (cytosol)
   Genes: Pseudomonas_E_sp._S3_bc03__testmultiplegenomes.RAST.CDS.5539 or Pseudomonas_E_sp._S3_bc03__testmultiplegenomes.RAST.CDS.5910 or Pseudomonas_E_sp._S3_bc03__testmultiplegenomes.RAST.CDS.4957

35. 4 Guanidinobutanamide amidohydrolase, EC 3.5.1.4
   H2O + 4 Guanidinobutanamide -> Ammonium + 4gubut  (cytosol)
   Genes: Pseudomonas_E_sp._S3_bc03__testmultiplegenomes.RAST.CDS.4003 or Pseudomonas_E_sp._S3_bc03__testmultiplegenomes.RAST.CDS.5663 or Pseudomonas_E_sp._S3_bc03__testmultiplegenomes.RAST.CDS.3370

36. trans 4 Hydroxy L proline 2 epimerase, EC 5.1.1.8
   Trans 4 Hydroxy L proline <-> 4hpro_D  (cytosol)
   Genes: Pseudomonas_E_sp._S3_bc03__testmultiplegenomes.RAST.CDS.5534 or Pseudomonas_E_sp._S3_bc03__testmultiplegenomes.RAST.CDS.5533

37. R07417, EC 1.2.1.-
   H2O + NAD+ + Gamma-glutamyl-gamma-butyraldehyde -> 2 H+ + NADH + Gamma-glutamyl-gamma aminobutyric acid  (cytosol)
   Genes: Pseudomonas_E_sp._S3_bc03__testmultiplegenomes.RAST.CDS.403

38. R07418, EC 1.2.1.-
   H2O + NADP+ + Gamma-glutamyl-gamma-butyraldehyde -> 2 H+ + NADPH + Gamma-glutamyl-gamma aminobutyric acid  (cytosol)
   Genes: Pseudomonas_E_sp._S3_bc03__testmultiplegenomes.RAST.CDS.403

Subsystem: Arginine and proline metabolism